EMBL GEMs Bhargavaea cecembensis B C2: Valine, leucine and isoleucine degradation
Organism: Bhargavaea cecembensis B C2
7 reactions and 9 genes.
The model file names no subsystems; reactions are grouped by the subsystem or pathway that their identifiers have in BiGG, VMH, KEGG or MetaCyc, so a group may be only a fragment of its pathway.

- H2O + 2-Methylprop-2-enoyl-CoA → (S)-3-Hydroxyisobutyryl-CoA in the cytosol. 3-hydroxyacyl-CoA dehydratase (3-hydroxyisobutyryl-CoA) (mitochondria) (EC 4.2.1.17), no gene assigned.
- H2O + Trans-2-Methylbut-2-enoyl-CoA ⇌ (S)-3-Hydroxy-2-methylbutyryl-CoA in the cytosol. 2 Methylprop 2 enoyl CoA  2 Methylbut 2 enoyl CoA (EC 4.2.1.17), encoded by WP_040224735.1 or WP_040228995.1.
- NAD+ + (S)-3-Hydroxy-2-methylbutyryl-CoA ⇌ H+ + NADH + 2-Methyl-3-acetoacetyl-CoA in the cytosol. 3 hydroxyacyl CoA dehydrogenase  2 Methylacetoacetyl CoA (EC 1.1.1.35), encoded by WP_040224662.1.
- CoA + 2-Methyl-3-acetoacetyl-CoA → Acetyl-CoA + Propanoyl-CoA in the cytosol. 2-Methylacetyl-CoA thiolase (EC 2.3.1.9), encoded by WP_040224661.1 or WP_040228240.1.
- 4-Methyl-2-oxopentanoate + CoA + NAD+ → CO2 + NADH + Isovaleryl-CoA in the cytosol. 2-oxoisovalerate dehydrogenase (acylating; 4-methyl-2-oxopentaoate) (EC 1.2.1.25), encoded by WP_040228673.1 and WP_040228675.1 and WP_040228678.1 and WP_098049720.1.
- 3-Methyl-2-oxobutanoate + CoA + NAD+ → CO2 + NADH + Isobutyryl-CoA in the cytosol. 2-oxoisovalerate dehydrogenase (acylating; 3-methyl-2-oxobutanoate) (EC 1.2.1.25), encoded by WP_040228673.1 and WP_040228675.1 and WP_040228678.1 and WP_098049720.1.
- (S)-3-Methyl-2-oxopentanoate + CoA + NAD+ → CO2 + NADH + 2-Methylbutanoyl-CoA in the cytosol. 2-oxoisovalerate dehydrogenase (acylating; 3-methyl-2-oxopentanoate) (EC 1.2.1.25), encoded by WP_040228673.1 and WP_040228675.1 and WP_040228678.1 and WP_098049720.1.

Genes: WP_040224735.1, WP_040228995.1, WP_040224662.1, WP_040224661.1, WP_040228240.1, WP_040228673.1, WP_040228675.1, WP_040228678.1, WP_098049720.1